AGORA2 Salmonella enterica subsp enterica serovar Enteritidis str 648905 5 18: NAD metabolism
Organism: Salmonella enterica subsp enterica serovar Enteritidis str 648905 5 18
19 reactions and 30 genes.

1. L-aspartate oxidase, EC 1.4.3.16
   L-aspartate + H2O + O2 => Hydrogen peroxide + Ammonium + Oxaloacetate  (cytosol)
   Genes: SEEE5518_RS25215 or WP_000989184.1

2. L-aspartate oxidase, EC 1.4.3.16
   L-aspartate + Fumarate => H+ + Iminoaspartate + Succinate  (cytosol)

3. quinolinate synthase, EC 4.1.99.-
   Dihydroxyacetone phosphate + Iminoaspartate => 2 H2O + phosphate + quinolinate(2-)  (cytosol)
   Genes: 984228.3.113.peg

4. Nicotinate-Nucleotide Diphosphorylase (Carboxylating), EC 2.4.2.19
   2 H+ + 5-Phospho-alpha-D-ribose 1-diphosphate + quinolinate(2-) => CO2 + Nicotinate D-ribonucleotide + Diphosphate  (cytosol)
   Genes: 984228.3.385.peg

5. Nicotinate-Nucleotide Adenylyltransferase, EC 2.7.7.1, 2.7.7.18
   ATP + H+ + Nicotinate D-ribonucleotide => Deamino-NAD+ + Diphosphate  (cytosol)
   Genes: 984228.3.3889.peg

6. NAD synthase (nh3), EC 6.3.1.5, 6.3.5.1
   ATP + Deamino-NAD+ + Ammonium => AMP + H+ + NAD+ + Diphosphate  (cytosol)
   Genes: 984228.3.1606.peg

7. NAD Synthase (Glutamine-Hydrolysing), EC 6.3.5.1
   ATP + Deamino-NAD+ + L-glutamine + H2O => AMP + L-glutamate + H+ + NAD+ + Diphosphate  (cytosol)
   Genes: WP_000970028.1

8. Nicotinate-nucleotide dimethylbenzimidazole phosphoribosyltransferase, EC 2.4.2.21
   5,6-Dimethylbenzimidazole + Nicotinate D-ribonucleotide => N1-(5-Phospho-alpha-D-ribosyl)-5,6-dimethylbenzimidazole + H+ + Nicotinate  (cytosol)
   Genes: SEEE5518_RS28980 or WP_001193983.1

9. NAPRTase, EC 2.4.2.11
   H+ + Nicotinate + 5-Phospho-alpha-D-ribose 1-diphosphate => Nicotinate D-ribonucleotide + Diphosphate  (cytosol)
   Genes: WP_000191404.1 or SEEE5518_RS29690

10. Nicotinate D-Ribonucleotide Phosphohydrolase, EC 3.1.3.-, 3.1.3.5
   H2O + Nicotinate D-ribonucleotide => Nicotinate D-ribonucleoside + phosphate  (cytosol)
   Genes: SEEE5518_RS47245 or SEEE5518_RS32605 or SEEE5518_RS41400 or SEEE5518_RS42600

11. nucleotide phosphatase, EC 2.4.2.1
   H+ + Nicotinate + alpha-D-Ribose 1-phosphate <=> Nicotinate D-ribonucleoside + phosphate  (cytosol)
   Genes: SEEE5518_RS42310 or (WP_001119748.1 or WP_000224865.1)

12. L-aspartate oxidase, EC 1.4.3.16
   L-aspartate + O2 => Hydrogen peroxide + H+ + Iminoaspartate  (cytosol)
   Genes: 984228.3.254.peg

13. NAD Kinase, EC 2.7.1.23
   ATP + NAD+ => ADP + H+ + NADP+  (cytosol)
   Genes: SEEE5518_RS26445

14. NAD kinase (dTTP), EC 2.7.1.23
   dTTP + NAD+ => dTDP + H+ + NADP+  (cytosol)
   Genes: SEEE5518_RS26445

15. nicotinamide-nucleotide adenylyltransferase, EC 2.7.7.1, 2.7.7.18
   ATP + H+ + NMN => NAD+ + Diphosphate  (cytosol)
   Genes: SEEE5518_RS42340 or SEEE5518_RS42085

16. NMN phosphatase, EC 3.1.3.2
   ADP + H+ + NMN => ATP + N-Ribosylnicotinamide  (cytosol)
   Genes: SEEE5518_RS42340 or SEEE5518_RS42660

17. Purine-Nucleoside Phosphorylase, EC 2.4.2.-, 2.4.2.1
   phosphate + N-Ribosylnicotinamide <=> H+ + Nicotinamide + alpha-D-Ribose 1-phosphate  (cytosol)
   Genes: SEEE5518_RS42310 or (WP_001119748.1 or WP_000224865.1)

18. nicotinamidase, EC 3.5.1.19
   H2O + Nicotinamide => Nicotinate + Ammonium  (cytosol)
   Genes: SEEE5518_RS31645 or WP_000106464.1

19. NAD(P) transhydrogenase (B-specific), EC 1.6.1.1
   NAD+ + NADPH <=> NADH + NADP+  (cytosol)
   Genes: (SEEE5518_RS32490 or WP_001120789.1) or SEEE5518_RS30755 or (SEEE5518_RS30750 or WP_000014056.1)

Genes: SEEE5518_RS25215, WP_000989184.1, 984228.3.254.peg, SEEE5518_RS26445, 984228.3.1606.peg, WP_000970028.1, WP_000191404.1, SEEE5518_RS29690, SEEE5518_RS42340, SEEE5518_RS42085, SEEE5518_RS42660, SEEE5518_RS31645, WP_000106464.1, 984228.3.3889.peg, SEEE5518_RS28980, WP_001193983.1, 984228.3.385.peg, SEEE5518_RS42310, WP_001119748.1, WP_000224865.1, SEEE5518_RS47245, SEEE5518_RS32605, SEEE5518_RS41400, SEEE5518_RS42600, 984228.3.113.peg, SEEE5518_RS32490, WP_001120789.1, SEEE5518_RS30755, SEEE5518_RS30750, WP_000014056.1